Pathway: Degradation of aromatic compounds - Burkholderia sp. CCGE1003
KEGG pathway bgf01220
Organism: Burkholderia sp. CCGE1003 (Prokaryotes > Bacteria > Betaproteobacteria > Burkholderia)
Genes are placed on KEGG's reference pathway by orthology. The organism may not use every step.
Class: Pathway map

Homoprotocatechuate degradation, homoprotocatechuate => 2-oxohept-3-enedioate (module M00533, complete in this genome)
1. 3,4-Dihydroxyphenylacetate => 2-Hydroxy-5-carboxymethylmuconate semialdehyde. 3,4-Dihydroxyphenylacetate + Oxygen <=> 2-Hydroxy-5-carboxymethylmuconate semialdehyde (R03303, EC 1.13.11.15). Catalysed by 3,4-dihydroxyphenylacetate 2,3-dioxygenase: BC1003_4088.
2. 2-Hydroxy-5-carboxymethylmuconate semialdehyde => 5-Carboxymethyl-2-hydroxymuconate. 2-Hydroxy-5-carboxymethylmuconate semialdehyde + NAD+ + H2O <=> 5-Carboxymethyl-2-hydroxymuconate + NADH + H+ (R04418, EC 1.2.1.60). Catalysed by 5-carboxymethyl-2-hydroxymuconic-semialdehyde dehydrogenase: BC1003_4087.
3. 5-Carboxymethyl-2-hydroxymuconate <=> 5-Carboxy-2-oxohept-3-enedioate (R04379, EC 5.3.3.10). Catalysed by 5-carboxymethyl-2-hydroxymuconate isomerase: BC1003_4089.
4. 5-Carboxy-2-oxohept-3-enedioate => 2-Hydroxyhepta-2,4-dienedioate. 5-Carboxy-2-oxohept-3-enedioate <=> 2-Hydroxyhepta-2,4-dienedioate + CO2 (R04380, EC 4.1.1.68). Catalysed by 5-oxopent-3-ene-1,2,5-tricarboxylate decarboxylase / 2-hydroxyhepta-2,4-diene-1,7-dioate isomerase: BC1003_4085, BC1003_4086.
5. 2-Hydroxyhepta-2,4-dienedioate => 2-Oxohept-3-enedioate. 2-Oxohept-3-enedioate <=> 2-Hydroxyhepta-2,4-dienedioate (R04134, EC 5.3.3.-). Catalysed by 5-oxopent-3-ene-1,2,5-tricarboxylate decarboxylase / 2-hydroxyhepta-2,4-diene-1,7-dioate isomerase: BC1003_4085, BC1003_4086.

Catechol ortho-cleavage, catechol => 3-oxoadipate (module M00568, complete in this genome)
1. Catechol => cis,cis-Muconate. Catechol + Oxygen <=> cis,cis-Muconate (R00817, EC 1.13.11.1). Catalysed by catechol 1,2-dioxygenase: BC1003_3862.
2. cis,cis-Muconate <=> (S)-5-Oxo-2,5-dihydrofuran-2-acetate (R06989, EC 5.5.1.1). Catalysed by muconate cycloisomerase: BC1003_3864.
3. (S)-5-Oxo-2,5-dihydrofuran-2-acetate <=> 2-Oxo-2,3-dihydrofuran-5-acetate (R06990, EC 5.3.3.4). Catalysed by muconolactone D-isomerase: BC1003_3863.
4. 2-Oxo-2,3-dihydrofuran-5-acetate => 3-Oxoadipate. 2-Oxo-2,3-dihydrofuran-5-acetate + H2O <=> 3-Oxoadipate (R02991, EC 3.1.1.24). Catalysed by 3-oxoadipate enol-lactonase: BC1003_0218, BC1003_5108.

Further reactions
  2-Hydroxymuconate <=> gamma-Oxalocrotonate (R03966, EC 5.3.2.6). Catalysed by 4-oxalocrotonate tautomerase: BC1003_3883, BC1003_5165, BC1003_5699.
  2-Hydroxy-2,4-pentadienoate => 4-Hydroxy-2-oxopentanoate. 2-Hydroxy-2,4-pentadienoate + H2O <=> 4-Hydroxy-2-oxopentanoate (R02601, EC 4.2.1.80). Catalysed by 2-keto-4-pentenoate hydratase: BC1003_1851, BC1003_4691.
  2-Hydroxy-5-methyl-cis,cis-muconate <=> 2-Oxo-5-methyl-cis-muconate (R05389, EC 5.3.2.6). Catalysed by 4-oxalocrotonate tautomerase: BC1003_3883, BC1003_5165, BC1003_5699.
  trans-Cinnamate => cis-3-(3-Carboxyethenyl)-3,5-cyclohexadiene-1,2-diol. trans-Cinnamate + Oxygen + NADH + H+ <=> cis-3-(3-Carboxyethenyl)-3,5-cyclohexadiene-1,2-diol + NAD+ (R06783, EC 1.14.12.19). Catalysed by 3-phenylpropionate/trans-cinnamate dioxygenase ferredoxin reductase component: BC1003_5029; 3-phenylpropionate/trans-cinnamate dioxygenase ferredoxin component: BC1003_5017.
  trans-3-Hydroxycinnamate => trans-2,3-Dihydroxycinnamate. trans-3-Hydroxycinnamate + Oxygen + NADH + H+ <=> trans-2,3-Dihydroxycinnamate + H2O + NAD+ (R06787, EC 1.14.13.127). Catalysed by 3-(3-hydroxy-phenyl)propionate hydroxylase: BC1003_4885.
  p-Tolualdehyde => Toluate. p-Tolualdehyde + NADP+ + H2O <=> Toluate + NADPH + H+ (R05289, EC 1.2.1.28). Catalysed by benzaldehyde dehydrogenase (NAD): BC1003_4248.
  2-Methylbenzaldehyde => o-Toluate. 2-Methylbenzaldehyde + NADP+ + H2O <=> o-Toluate + NADPH + H+ (R05663, EC 1.2.1.28). Catalysed by benzaldehyde dehydrogenase (NAD): BC1003_4248.
  3-Methylbenzaldehyde => m-Methylbenzoate. 3-Methylbenzaldehyde + NADP+ + H2O <=> m-Methylbenzoate + NADPH + H+ (R05664, EC 1.2.1.28). Catalysed by benzaldehyde dehydrogenase (NAD): BC1003_4248.
  Benzaldehyde => Benzoate. Benzaldehyde + NAD+ + H2O <=> Benzoate + NADH + H+ (R01419, EC 1.2.1.28). Catalysed by benzaldehyde dehydrogenase (NAD): BC1003_4248.
  4-Methylcatechol => 3-Methyl-cis,cis-hexadienedioate. 4-Methylcatechol + Oxygen <=> 3-Methyl-cis,cis-hexadienedioate (R05299, EC 1.13.11.1). Catalysed by catechol 1,2-dioxygenase: BC1003_3862.
  3-Methyl-cis,cis-hexadienedioate <=> 3-Methylmuconolactone (R09229, EC 5.5.1.1). Catalysed by muconate cycloisomerase: BC1003_3864.
  3,4-Dihydroxybenzoate => 3-Carboxy-cis,cis-muconate. 3,4-Dihydroxybenzoate + Oxygen <=> 3-Carboxy-cis,cis-muconate (R01631, EC 1.13.11.3). Catalysed by protocatechuate 3,4-dioxygenase, alpha subunit: BC1003_4437; protocatechuate 3,4-dioxygenase, beta subunit: BC1003_4436.
  3-Carboxy-cis,cis-muconate => 2-Carboxy-2,5-dihydro-5-oxofuran-2-acetate. 2-Carboxy-2,5-dihydro-5-oxofuran-2-acetate <=> 3-Carboxy-cis,cis-muconate (R03307, EC 5.5.1.2). Catalysed by 3-carboxy-cis,cis-muconate cycloisomerase: BC1003_5107.
  2-Carboxy-2,5-dihydro-5-oxofuran-2-acetate => 2-Oxo-2,3-dihydrofuran-5-acetate. 2-Carboxy-2,5-dihydro-5-oxofuran-2-acetate <=> 2-Oxo-2,3-dihydrofuran-5-acetate + CO2 (R03470, EC 4.1.1.44). Catalysed by 4-carboxymuconolactone decarboxylase: BC1003_0627, BC1003_0652, BC1003_0689, BC1003_1531, BC1003_2072, BC1003_5109, BC1003_5614, BC1003_6055.
  4-Hydroxybenzoate => 3,4-Dihydroxybenzoate. 4-Hydroxybenzoate + Oxygen + NADPH + H+ <=> 3,4-Dihydroxybenzoate + NADP+ + H2O (R01298, EC 1.14.13.2). Catalysed by p-hydroxybenzoate 3-monooxygenase: BC1003_1827.
  3-Hydroxybenzaldehyde => 3-Hydroxybenzoate. 3-Hydroxybenzaldehyde + NAD+ + H2O <=> 3-Hydroxybenzoate + NADH + H+ (R07667, EC 1.2.1.28). Catalysed by benzaldehyde dehydrogenase (NAD): BC1003_4248.
  Phenol => 4-Hydroxybenzoate. 4-Hydroxybenzoate <=> Phenol + CO2 (R01238, EC 4.1.1.61). Catalysed by flavin prenyltransferase: BC1003_3125, BC1003_5914.
  epsilon-Caprolactone => 6-Hydroxyhexanoic acid. epsilon-Caprolactone + H2O <=> 6-Hydroxyhexanoic acid (R03751, EC 3.1.1.17, 3.1.1.83). Catalysed by gluconolactonase: BC1003_3554, BC1003_5058, BC1003_5936; epsilon-lactone hydrolase: BC1003_0355, BC1003_0714.
  4-Hydroxyphenylacetate => 3,4-Dihydroxyphenylacetate. 4-Hydroxyphenylacetate + Oxygen + NADH + H+ <=> 3,4-Dihydroxyphenylacetate + NAD+ + H2O (R02698, EC 1.14.14.9). Catalysed by flavin reductase (NADH): BC1003_3889.
  2-Chloromaleylacetate => 2-Maleylacetate. 2-Chloromaleylacetate + NADH <=> 2-Maleylacetate + NAD+ + Cl- (R05355, EC 1.3.1.32). Catalysed by maleylacetate reductase: BC1003_5626.
  (4R,7R)-4-Isopropenyl-7-methyl-2-oxo-oxepanone => (3R)-6-Hydroxy-3-isopropenyl-heptanoate. (4R,7R)-4-Isopropenyl-7-methyl-2-oxo-oxepanone + H2O <=> (3R)-6-Hydroxy-3-isopropenyl-heptanoate (R06390, EC 3.1.1.83). Catalysed by epsilon-lactone hydrolase: BC1003_0355, BC1003_0714.
  3-(3-Hydroxyphenyl)propanoic acid => 3-(2,3-Dihydroxyphenyl)propanoate. 3-(3-Hydroxyphenyl)propanoic acid + Oxygen + NADH + H+ <=> 3-(2,3-Dihydroxyphenyl)propanoate + H2O + NAD+ (R06786, EC 1.14.13.127). Catalysed by 3-(3-hydroxy-phenyl)propionate hydroxylase: BC1003_4885.
  Phenylpropanoate => cis-3-(Carboxy-ethyl)-3,5-cyclo-hexadiene-1,2-diol. Phenylpropanoate + Oxygen + NADH + H+ <=> cis-3-(Carboxy-ethyl)-3,5-cyclo-hexadiene-1,2-diol + NAD+ (R06782, EC 1.14.12.19). Catalysed by 3-phenylpropionate/trans-cinnamate dioxygenase ferredoxin reductase component: BC1003_5029; 3-phenylpropionate/trans-cinnamate dioxygenase ferredoxin component: BC1003_5017.
  1-Hydroxymethylnaphthalene => 1-Naphthaldehyde. 1-Hydroxymethylnaphthalene + NAD+ <=> 1-Naphthaldehyde + NADH + H+ (R06917, EC 1.1.1.1). Catalysed by S-(hydroxymethyl)glutathione dehydrogenase / alcohol dehydrogenase: BC1003_2837; alcohol dehydrogenase, propanol-preferring: BC1003_4486, BC1003_5367.
  (2-Naphthyl)methanol => 2-Naphthaldehyde. (2-Naphthyl)methanol + NAD+ <=> 2-Naphthaldehyde + NADH + H+ (R06927, EC 1.1.1.1). Catalysed by S-(hydroxymethyl)glutathione dehydrogenase / alcohol dehydrogenase: BC1003_2837; alcohol dehydrogenase, propanol-preferring: BC1003_4486, BC1003_5367.
  2-Bromomaleylacetate => 2-Maleylacetate. 2-Bromomaleylacetate + NADH + H+ <=> 2-Maleylacetate + NAD+ + Bromide (R07781, EC 1.3.1.32). Catalysed by maleylacetate reductase: BC1003_5626.

Modules complete in this genome
  Homoprotocatechuate degradation, homoprotocatechuate => 2-oxohept-3-enedioate (M00533)
  Catechol ortho-cleavage, catechol => 3-oxoadipate (M00568)
